Pyruvate metabolism in Pseudomonas aeruginosa 19BR
Subsystem of AGORA2 Pseudomonas aeruginosa 19BR, a genome-scale metabolic model of Pseudomonas aeruginosa 19BR, version 2.01. It holds 27 reactions and 67 genes.
Reactions are grouped by the subsystem they have in other AGORA2 strains.

reaction | equation | compartment | EC | gene rule | PMID
AACGLYDH: aldehyde dehydrogenase (aminoacetaldehyde, nad[c]) | Aminoacetaldehyde + H2O + NAD+ <=> Glycine + 2 H+ + NADH | cytoplasm | 1.2.1.3 | IAI_RS0122985 or WP_003107137.1 or IAI_RS0123830 or IAI_RS0101880 or WP_003120440.1 or WP_003083788.1 or WP_003117412.1 or IAI_RS0110390 or WP_003113043.1 or WP_019726029.1 or WP_019726221.1 or WP_003123478.1 or WP_003086325.1 or WP_003098285.1 or IAI_RS0130340 or WP_003101377.1 or WP_003160203.1 or WP_003112672.1 or WP_003118247.1 or IAI_RS0107440 or IAI_RS0101115 | -
ACALD: acetaldehyde dehydrogenase (acetylating) | Acetaldehyde + CoA + NAD+ <=> Acetyl-CoA + H+ + NADH | cytoplasm | 1.2.1.10 | IAI_RS0110425 | -
ACCOACL: Acetyl-CoA:carbon-dioxide ligase (ADP-forming) | Acetyl-CoA + Carboxybiotin-carboxyl-carrier protein => Holocarboxylase (biotin covalent bound to Lys residue of apoC) + Malonyl-CoA | cytoplasm | 6.4.1.2 | IAI_RS0120775 and IAI_RS0118115 | -
PTAr: phosphotransacetylase | Acetyl-CoA + phosphate <=> Acetyl phosphate + CoA | cytoplasm | 2.3.1.8 | WP_003114221.1 or IAI_RS0104345 | -
ACKr: acetate kinase | Acetate + ATP <=> Acetyl phosphate + ADP | cytoplasm | 2.7.2.1 | IAI_RS0104350 | -
ACYP_2: acylphosphatase (2) | Acetyl phosphate + H2O => Acetate + H+ + phosphate | cytoplasm | 3.6.1.7 | IAI_RS0104975 | -
PPIACPT: Pyrophosphate:acetate phosphotransferase | Acetate + Diphosphate => Acetyl phosphate + phosphate | cytoplasm | - | WP_003100033.1 or IAI_RS0129625 | -
ACOAH: Acyl-CoA hydrolase | Acyl coenzyme A + H2O <=> R total + CoA + 2 H+ | cytoplasm | - | IAI_RS0121300 or IAI_RS0115485 or IAI_RS0131415 | -
ACTNR: (R)-Acetoin racemase | (R)-Acetoin <=> (S)-Acetoin | cytoplasm | - | WP_003085122.1 or IAI_RS0103140 | -
AKGS: 2-Oxogluterate synthase | CO2 + NADH + Succinyl-CoA => 2-Oxoglutarate + CoA + NAD+ | cytoplasm | 1.2.4.2, 1.8.1.4, 2.3.1.61 | IAI_RS0108285 or IAI_RS0108295 or IAI_RS0108290 | -
ALCD19: alcohol dehydrogenase (glycerol) | D-Glyceraldehyde + H+ + NADH <=> Glycerol + NAD+ | cytoplasm | 1.1.1.1 | WP_003113628.1 or IAI_RS0129700 or IAI_RS0130945 or IAI_RS0107445 or IAI_RS0110425 or WP_009876076.1 or IAI_RS0112185 or IAI_RS0111655 or IAI_RS0111045 or WP_003118209.1 or IAI_RS0105985 | -
HEDCHL: 2-Hydroxyethylenedicarboxylate hydro-lyase | enol-Oxaloacetate <=> Acetylenedicarboxylate + H2O | cytoplasm | - | WP_003123098.1 | -
ACTLDCCL: acetylenedicarboxylate carboxy-lyase (pyruvate-forming) | Acetylenedicarboxylate + H2O + H+ <=> CO2 + Pyruvate | cytoplasm | - | WP_003123098.1 | -
LDH_D: D-Lactate Dehydrogenase | D-lactate + NAD+ <=> H+ + NADH + Pyruvate | cytoplasm | 1.1.1.28 | IAI_RS0104830 or IAI_RS0104830 | -
MTHGXLDH: pyruvaldehyde NAD oxidoreductase | H2O + methylglyoxal + NAD+ <=> 2 H+ + NADH + Pyruvate | cytoplasm | - | WP_016851648.1 or WP_019725975.1 | -
POX: pyruvate oxidase | H2O + Pyruvate + Ubiquinone-8 => Acetate + CO2 + Ubiquinol-8 | cytoplasm | 1.2.2.2 | IAI_RS0130265 | -
LCADi: Lactaldehyde Dehydrogenase | H2O + (S)-lactaldehyde + NAD+ => 2 H+ + L-lactate + NADH | cytoplasm | 1.2.1.22 | IAI_RS0105375 | -
L_LACD: L-Lactate dehydrogenase, irreversible | 2 Ferricytochrome c + L-lactate => 2 Ferrocytochrome C + 2 H+ + Pyruvate | cytoplasm | - | IAI_RS0127505 or IAI_RS0112730 | -
L_LACD2: L-Lactate dehydrogenase (ubiquinone) | L-lactate + Ubiquinone-8 => Pyruvate + Ubiquinol-8 | cytoplasm | 1.1.2.3 | IAI_RS0112730 or IAI_RS0127505 | -
L_LACD3: L-Lactate dehydrogenase (menaquinone) | L-lactate + Menaquinone 8 => Menaquinol 8 + Pyruvate | cytoplasm | 1.1.2.3 | IAI_RS0112730 or IAI_RS0127505 | -
LCADi_D: Lactaldehyde Dehydrogenase | H2O + (R)-lactaldehyde + NAD+ => 2 H+ + D-lactate + NADH | cytoplasm | 1.2.1.23 | WP_016851648.1 or WP_019725975.1 | -
D_LACD: D-Lactate dehydrogenase irreversible | 2 Ferricytochrome c + D-lactate => 2 Ferrocytochrome C + 2 H+ + Pyruvate | cytoplasm | 1.1.2.4, 1.1.2.5 | IAI_RS0104830 | -
LDH_D2: D-lactate dehydrogenase | D-lactate + Ubiquinone-8 => Pyruvate + Ubiquinol-8 | cytoplasm | 1.1.2.4 | IAI_RS0104830 | -
ME2: Malic Enzyme (NADP) | L-malate + NADP+ => CO2 + NADPH + Pyruvate | cytoplasm | 1.1.1.40 | IAI_RS0128925 | -
PPC: phosphoenolpyruvate carboxylase | CO2 + H2O + Phosphoenolpyruvate => H+ + Oxaloacetate + phosphate | cytoplasm | 4.1.1.31 | IAI_RS0121015 or WP_019727259.1 | -
GLYOX: Hydroxyacylglutathione Hydrolase | H2O + (R)-S-lactoylglutathionate(1-) => Reduced glutathione + H+ + D-lactate | cytoplasm | 3.1.2.6 | IAI_RS0109490 or WP_003098141.1 | -
LGTHL: Lactoylglutathione Lyase | Reduced glutathione + methylglyoxal => (R)-S-lactoylglutathionate(1-) | cytoplasm | 4.4.1.5 | IAI_RS0120190 or WP_003110007.1 or WP_031633259.1 or IAI_RS0114710 or IAI_RS0103695 or WP_003098430.1 | -